AGORA2 Helicobacter pylori HP250AFiV: Peptide metabolism
Organism: Helicobacter pylori HP250AFiV
18 reactions and 3 genes.
Reactions are grouped by the subsystem they have in other AGORA2 strains.

1. Hydrolysis of L-alanyl-L-aspartate, EC 3.4.11.23
   L-alanyl-L-aspartate + H2O <-> L-alanine + L-aspartate  (cytoplasm)
   Genes: WP_001018132.1 or HMPREF1440_RS06915 or HMPREF1440_RS06465

2. Hydrolysis of L-alanyl-L-glutamine, EC 3.4.11.23
   L-alanyl-L-glutamine + H2O <-> L-alanine + L-glutamine  (cytoplasm)
   Genes: WP_001018132.1 or HMPREF1440_RS06915 or HMPREF1440_RS06465

3. Hydrolysis of L-alanyl-L-glutamate, EC 3.4.11.23
   L-alanyl-L-glutamate + H2O <-> L-alanine + L-glutamate  (cytoplasm)
   Genes: WP_001018132.1 or HMPREF1440_RS06915 or HMPREF1440_RS06465

4. Hydrolysis of L-alanylglycine, EC 3.4.11.23
   L-alanylglycine + H2O <-> L-alanine + Glycine  (cytoplasm)
   Genes: HMPREF1440_RS06915 or WP_001018132.1 or HMPREF1440_RS06465

5. Hydrolysis of L-alanyl-L-histidine, EC 3.4.11.23
   L-alanyl-L-histidine + H2O <-> L-alanine + L-histidine  (cytoplasm)
   Genes: WP_001018132.1 or HMPREF1440_RS06915 or HMPREF1440_RS06465

6. Hydrolysis of L-alanyl-L-leucine, EC 3.4.11.23
   L-alanyl-L-leucine + H2O <-> L-alanine + L-leucine  (cytoplasm)
   Genes: HMPREF1440_RS06915 or WP_001018132.1 or HMPREF1440_RS06465

7. Hydrolysis of L-alanyl-L-threonine, EC 3.4.11.23
   L-alanyl-L-threonine + H2O <-> L-alanine + L-threonine  (cytoplasm)
   Genes: WP_001018132.1 or HMPREF1440_RS06915 or HMPREF1440_RS06465

8. Hydrolysis of L-methionyl-L-alanine, EC 3.4.11.23
   H2O + L-methionyl-L-alanine <-> L-alanine + L-methionine  (cytoplasm)
   Genes: HMPREF1440_RS06915 or WP_001018132.1 or HMPREF1440_RS06465

9. Hydrolysis of Glycyl-L-methionine, EC 3.4.11.23
   Glycyl-L-methionine + H2O <-> Glycine + L-methionine  (cytoplasm)
   Genes: HMPREF1440_RS06915 or WP_001018132.1 or HMPREF1440_RS06465

10. Hydrolysis of Glycyl-L-asparagine, EC 3.4.11.23
   Glycyl-L-asparagine + H2O <-> L-asparagine + Glycine  (cytoplasm)
   Genes: HMPREF1440_RS06915 or WP_001018132.1 or HMPREF1440_RS06465

11. Hydrolysis of Glycyl-L-aspartate, EC 3.4.11.23
   Glycyl-L-aspartate + H2O <-> L-aspartate + Glycine  (cytoplasm)
   Genes: WP_001018132.1 or HMPREF1440_RS06915 or HMPREF1440_RS06465

12. Hydrolysis of Glycyl-L-glutamine, EC 3.4.11.23
   Glycyl-L-glutamine + H2O <-> L-glutamine + Glycine  (cytoplasm)
   Genes: HMPREF1440_RS06915 or WP_001018132.1 or HMPREF1440_RS06465

13. Hydrolysis of Glycyl-L-glutamate, EC 3.4.11.23
   Glycyl-L-glutamate + H2O <-> L-glutamate + Glycine  (cytoplasm)
   Genes: WP_001018132.1 or HMPREF1440_RS06915 or HMPREF1440_RS06465

14. Hydrolysis of Glycylleucine, EC 3.4.11.2
   Glycylleucine + H2O <-> Glycine + L-leucine  (cytoplasm)
   Genes: WP_001018132.1 or HMPREF1440_RS06915 or HMPREF1440_RS06465

15. Hydrolysis of Glycylphenylalanine, EC 3.4.11.2
   Glycylphenylalanine + H2O <-> Glycine + L-phenylalanine  (cytoplasm)
   Genes: HMPREF1440_RS06915 or WP_001018132.1 or HMPREF1440_RS06465

16. Hydrolysis of Prolylglycine, EC 3.4.13.18
   Glycylproline + H2O <-> Glycine + L-proline  (cytoplasm)
   Genes: WP_001018132.1 or HMPREF1440_RS06915 or HMPREF1440_RS06465

17. Hydrolysis of Glycyl-L-tyrosine, EC 3.4.11.23
   Glycyl-L-tyrosine + H2O <-> Glycine + L-tyrosine  (cytoplasm)
   Genes: WP_001018132.1 or HMPREF1440_RS06915 or HMPREF1440_RS06465

18. Gly-Cys aminopeptidase
   Gly-Cys + H2O -> L-cysteine + Glycine  (cytoplasm)
   Genes: HMPREF1440_RS06915 or WP_001018132.1 or HMPREF1440_RS06465

Genes: WP_001018132.1, HMPREF1440_RS06915, HMPREF1440_RS06465